De Novo Triacylglycerol Biosynthesis TG(22:0/i-12:0/i-17:0) (SMP0036501, PW037403)

Organism: Homo sapiens
Category: Metabolic

Summary:
A triglyceride (TG, triacylglycerol, TAG, or triacylglyceride) is an ester derived from glycerol and three fatty acids. Triglycerides are the main constituents of body fat in humans and other animals, as well as vegetable fat. They are also present in the blood to enable the bidirectional transference of adipose fat and blood glucose from the liver, and are a major component of human skin oils. (Wikipedia) De novo biosynthesis of triglycerides is also known as the phosphatidic acid pathway, and it is mainly associated with the liver and adipose tissue. All membrane-localized enzymes are coloured dark green in the image. First, dihydroxyacetone phosphate (or glycerone phosphate) from glycolysis is used by the cytosolic enzyme glycerol-3-phosphate dehydrogenase [NAD(+)] to synthesize sn-glycerol 3-phosphate. Second, the mitochondrial outer membrane enzyme glycerol-3-phosphate acyltransferase esterifies an acyl-group to the sn-1 position of sn-glycerol 3-phosphate to form 1-acyl-sn-glycerol 3-phosphate (lysophosphatidic acid or LPA). The next three steps are localized to the endoplasmic reticulum membrane. The enzyme 1-acyl-sn-glycerol-3-phosphate acyltransferase converts LPA into phosphatidic acid (1,2-diacyl-sn-glycerol 3-phosphate) by esterifying an acyl-group to the sn-2 position of the glycerol backbone. Next, magnesium-dependent phosphatidate phosphatase catalyzes the conversion of phosphatidic acid into diacylglycerol. Last, the enzyme diacylglycerol O-acyltransferase synthesizes triacylglycerol from diacylglycerol and a fatty acyl-CoA.

Steps:
1. NADH + Dihydroxyacetone phosphate + Hydrogen Ion => NAD + Glycerol 3-phosphate; catalyst: Glycerol-3-phosphate dehydrogenase [NAD(+)], cytoplasmic (GPD1)
2. Docosanoyl-CoA + Glycerol 3-phosphate => Coenzyme A + LPA(22:0/0:0); catalyst: Glycerol-3-phosphate acyltransferase 1, mitochondrial (GPAM)
3. Isododecanoyl-CoA + LPA(22:0/0:0) => Coenzyme A + PA(22:0/i-12:0); catalyst: 1-acyl-sn-glycerol-3-phosphate acyltransferase alpha (AGPAT1)
4. Water + PA(22:0/i-12:0) => DG(22:0/i-12:0/0:0) + Phosphate; catalyst: Phosphatidate phosphatase LPIN1 (LPIN1)
5. DG(22:0/i-12:0/0:0) + Isoheptadecanoyl-CoA => TG(22:0/i-12:0/i-17:0) + Coenzyme A; catalyst: Diacylglycerol O-acyltransferase 1 (DGAT1)

Linked pathways:
Glycolysis via Dihydroxyacetone phosphate

Proteins:
Glycerol-3-phosphate acyltransferase 1, mitochondrial (GPAM, Q9HCL2); Glycerol-3-phosphate dehydrogenase [NAD(+)], cytoplasmic (GPD1, P21695); 1-acyl-sn-glycerol-3-phosphate acyltransferase alpha (AGPAT1, Q99943); Diacylglycerol O-acyltransferase 1 (DGAT1, O75907); Phosphatidate phosphatase LPIN1 (LPIN1, Q14693)

Metabolites:
Coenzyme A; DG(22:0/i-12:0/0:0); Dihydroxyacetone phosphate; Docosanoyl-CoA; Glycerol 3-phosphate; Hydrogen Ion; Isododecanoyl-CoA; Isoheptadecanoyl-CoA; LPA(22:0/0:0); NAD; NADH; PA(22:0/i-12:0); Phosphate; TG(22:0/i-12:0/i-17:0); Water

References:
PMID 18238778, PMID 21873652, PMID 16214399, PMID 8944226, PMID 24549054, PMID 7772607, PMID 14702039, PMID 17974005